Organism: Prevotella denticola F0289
Category: Metabolite Pathway / Metabolic
Propagated by homology from SMP0002100

Summary:
Trehalose is a disaccharide made of two glucose molecules that can be used as a store of energy, as well as water retention and protection from freezing at low temperatures. In this pathway, glucose-6-phosphate from the galactose metabolism pathway combines with uridine diphosphate glucose to form alpha,alpha-trehalose 6-phosphate, as well as uridine 5’-diphosphate and a hydrogen ion as byroducts in a reaction catalyzed by alpha,alpha-trehalose-phosphate synthase [UDP-forming]. Following this, alpha,alpha-trehalose 6-phosphate is converted to alpha,alpha-trehalose following the hydrolytic cleavage of its phosphate group by trehalose-phosphate phosphatase. Alpha,alpha-trehalose can then function as energy stores until it is broken down as a part of the trehalose degradation pathway when needed.

Pathway: Trehalose Biosynthesis I (SMP0510886)